iCbes, Genome-scale metabolic model of Cladicellulosiruptor bescii (zhanglab/GEM-iCbes): "Pyrimidine metabolism"
Organism: an organism or community that the file does not name
34 reactions and 23 genes.

reaction | equation | compartment | EC | gene rule | PMID
R00156: ATP:UDP phosphotransferase | ATP + UDP <=> ADP + UTP | cytosol | 2.7.4.6 | - | -
R00573: UTP:L-glutamine amido-ligase (ADP-forming) | H2O + ATP + L-Glutamine + UTP => ADP + Orthophosphate + L-Glutamate + CTP + 2 H+ | cytosol | 6.3.4.2 | Athe_0078 | -
R00575: HCO3-:L-glutamine amido-ligase (ADP-forming, carbamate-phosphorylating) | H2O + 2 ATP + L-Glutamine + HCO3- <=> 2 ADP + Orthophosphate + L-Glutamate + 2 H+ + Carbamoyl phosphate | cytosol | 6.3.5.5 | (Athe_1378 or Athe_1541) and Athe_1540 | -
R01397: carbamoyl-phosphate:L-aspartate carbamoyltransferase | L-Aspartate + Carbamoyl phosphate <=> Orthophosphate + H+ + N-Carbamoyl-L-aspartate | cytosol | 2.1.3.2 | Athe_1375 | -
R01993: (S)-dihydroorotate amidohydrolase | H2O + (S)-Dihydroorotate <=> H+ + N-Carbamoyl-L-aspartate | cytosol | 3.5.2.3 | Athe_1376 | -
R00515: CTP diphosphohydrolase (diphosphate-forming) | H2O + CTP => Diphosphate + CMP + H+ | cytosol | 3.6.1.8 | Athe_0647 | 12657645
R00570: ATP:CDP phosphotransferase | ATP + CDP <=> ADP + CTP | cytosol | 2.7.4.6 | - | -
R11636: CTP:formate 2'-oxidoreductase | Formate + CTP + H+ <=> H2O + CO2 + dCTP | cytosol | 1.1.98.6 | Athe_0548 | -
R01668: dCTP nucleotidohydrolase | H2O + dCTP => Diphosphate + H+ + dCMP | cytosol | 3.6.1.8 | Athe_0647 | 12657645
R01663: dCMP aminohydrolase | H2O + dCMP => Ammonia + dUMP | cytosol | 3.5.4.12 | Athe_0634 | -
R02098: ATP:dUMP phosphotransferase | ATP + dUMP => ADP + dUDP | cytosol | 2.7.4.4, 2.7.4.9 | Athe_0512 | -
R02100: dUTP nucleotidohydrolase | H2O + dUTP <=> Diphosphate + H+ + dUMP | cytosol | 3.6.1.23, 3.6.1.- | Athe_1418 | -
R06613: 5,10-methylenetetrahydrofolate,NADPH:dUMP C-methyltransferase | NADPH + H+ + 5,10-Methylenetetrahydrofolate + dUMP <=> NADP+ + Tetrahydrofolate + dTMP | cytosol | 2.1.1.148 | Athe_2044 | -
R02094: ATP:dTMP phosphotransferase | ATP + dTMP => ADP + dTDP | cytosol | 2.7.4.9, 2.7.4.12 | Athe_0512 | -
R02093: ATP:dTDP phosphotransferase | ATP + dTDP <=> ADP + dTTP | cytosol | 2.7.4.6 | - | -
R11323: dTTP diphosphohydrolase | H2O + dTTP => Diphosphate + H+ + dTMP | cytosol | 3.6.1.8 | Athe_0647 | 12657645
R01665: ATP:dCMP phosphotransferase | ATP + dCMP <=> ADP + dCDP | cytosol | 2.7.4.14, 2.7.4.25 | Athe_1325 | -
R00662: Uridine triphosphate pyrophosphohydrolase | H2O + UTP => Diphosphate + H+ + UMP | cytosol | 3.6.1.8 | Athe_0647 | 12657645
R00158: ATP:UMP phosphotransferase | ATP + UMP <=> ADP + UDP | cytosol | 2.7.4.4, 2.7.4.14, 2.7.4.22 | Athe_1814 | -
R11635: UTP:formate 2'-oxidoreductase | Formate + UTP + H+ <=> H2O + CO2 + dUTP | cytosol | 1.1.98.6 | Athe_0548 | -
R00512: ATP:CMP phosphotransferase | ATP + CMP <=> ADP + CDP | cytosol | 2.7.4.14, 2.7.4.25 | Athe_1325 | -
R00517: GTP:cytidine 5'-phosphotransferase | GTP + Cytidine => GDP + CMP + H+ | cytosol | 2.7.1.48 | Athe_0531 | -
R00965: orotidine-5'-phosphate carboxy-lyase (UMP-forming) | H+ + Orotidine 5'-phosphate => CO2 + UMP | cytosol | 4.1.1.23 | Athe_1377 | -
R01570: thymidine:phosphate deoxy-alpha-D-ribosyltransferase | Orthophosphate + Thymidine <=> Thymine + 2-Deoxy-D-ribose 1-phosphate | cytosol | 2.4.2.2, 2.4.2.4 | Athe_1775 | -
R02484: deoxyuridine:orthophosphate 2-deoxy-D-ribosyltransferase | Orthophosphate + Deoxyuridine <=> Uracil + 2-Deoxy-D-ribose 1-phosphate | cytosol | 2.4.2.1, 2.4.2.2, 2.4.2.3, 2.4.2.4 | Athe_1772 or Athe_1775 | -
R00966: UMP:diphosphate phospho-alpha-D-ribosyltransferase | Uracil + 5-Phospho-alpha-D-ribose 1-diphosphate => Diphosphate + UMP | cytosol | 2.4.2.9 | Athe_0633 | -
R01876: uridine:phosphate alpha-D-ribosyltransferase | Orthophosphate + Uridine <=> Uracil + alpha-D-Ribose 1-phosphate | cytosol | 2.4.2.2, 2.4.2.3 | Athe_1775 | -
R02296: Cytidine:orthophosphate alpha-D-ribosyltransferase | Orthophosphate + Cytidine <=> Cytosine + alpha-D-Ribose 1-phosphate | cytosol | 2.4.2.2 | Athe_1775 | -
R01869: (S)-dihydroorotate:NAD+ oxidoreductase | NAD+ + (S)-Dihydroorotate <=> NADH + H+ + Orotate | cytosol | 1.3.1.14 | Athe_1380 and Athe_1379 | -
R01870: Orotidine-5'-phosphate:diphosphate phospho-alpha-D-ribosyl-transferase | Diphosphate + Orotidine 5'-phosphate <=> 5-Phospho-alpha-D-ribose 1-diphosphate + Orotate | cytosol | 2.4.2.10 | Athe_1382 | - Closed in the default model.
R01878: Cytidine aminohydrolase | H2O + Cytidine => Ammonia + Uridine | cytosol | 3.5.4.5 | Athe_1777 | -
R00964: ATP:uridine 5'-phosphotransferase | ATP + Uridine => ADP + H+ + UMP | cytosol | 2.7.1.48, 2.7.1.213 | Athe_0531 | -
R00968: GTP:uridine 5'-phosphotransferase | GTP + Uridine => GDP + H+ + UMP | cytosol | 2.7.1.48 | Athe_0531 | -
R02485: deoxycytidine aminohydrolase | H2O + Deoxycytidine <=> Ammonia + Deoxyuridine | cytosol | 3.5.4.5 | Athe_1777 | -

Genes: Athe_1814, Athe_1325, Athe_0647, Athe_0531, Athe_0078, Athe_1378, Athe_1541, Athe_1540, Athe_1377, Athe_0633, Athe_1375, Athe_1775, Athe_0634, Athe_1380, Athe_1379, Athe_1382, Athe_1777, Athe_1376, Athe_0512, Athe_1418, Athe_1772, Athe_2044, Athe_0548